SRR9206185.asm1 (Gibbons-Lab/2021_microbiome_course_data): Transport, Outer Membrane Porin
Organism: an organism or community that the file does not name
89 reactions and 5 genes.
The model file names no subsystems; reactions are grouped by the subsystem or pathway that their identifiers have in BiGG, VMH, KEGG or MetaCyc, so a group may be only a fragment of its pathway.

reaction | equation | compartment | EC | gene rule | PMID
23cAMP transport via diffusion (extracellular to periplasm) | 2',3'-Cyclic AMP [extracellular space] ⇌ 2',3'-Cyclic AMP [periplasm] | several | - | - | -
23cCMP transport via diffusion (extracellular to periplasm) | 2',3'-Cyclic CMP [extracellular space] ⇌ 2',3'-Cyclic CMP [periplasm] | several | - | - | -
23cGMP transport via diffusion (extracellular to periplasm) | 2',3'-Cyclic GMP [extracellular space] ⇌ 2',3'-Cyclic GMP [periplasm] | several | - | - | -
23cUMP transport via diffusion (extracellular to periplasm) | 2',3'-Cyclic UMP [extracellular space] ⇌ 2',3'-Cyclic UMP [periplasm] | several | - | - | -
LalaDgluMdap (tripeptide) transport via diffusion (extracellular to periplasm) | L-alanine-D-glutamate-meso-2,6-diaminoheptanedioate [extracellular space] ⇌ L-alanine-D-glutamate-meso-2,6-diaminoheptanedioate [periplasm] | several | - | - | -
LalaDgluMdapDala (pentapeptide) transport via diffusion (extracellular to periplasm) | L-alanine-D-glutamate-meso-2,6-diaminoheptanedioate-D-alanine [extracellular space] ⇌ L-alanine-D-glutamate-meso-2,6-diaminoheptanedioate-D-alanine [periplasm] | several | - | - | -
Adenine transport via diffusion (extracellular to periplasm) | Adenine [extracellular space] ⇌ Adenine [periplasm] | several | - | - | -
L-alanine transport via diffusion (extracellular to periplasm) | L-Alanine [extracellular space] ⇌ L-Alanine [periplasm] | several | - | - | -
Allose transport via diffusion (extracellular to periplasm) | D-Allose [extracellular space] ⇌ D-Allose [periplasm] | several | - | - | -
GlcNAc-anhMurNAc transport via diffusion (extracellular to periplasm) | N-Acetyl-D-glucosamine(anhydrous)N-Acetylmuramic acid [extracellular space] ⇌ N-Acetyl-D-glucosamine(anhydrous)N-Acetylmuramic acid [periplasm] | several | - | - | -
L-arginine transport via diffusion (extracellular to periplasm) | L-Arginine [extracellular space] ⇌ L-Arginine [periplasm] | several | - | - | -
L-asparagine transport via diffusion (extracellular to periplasm) | L-Asparagine [extracellular space] ⇌ L-Asparagine [periplasm] | several | - | - | -
Arsenite transport via diffusion (extracellular to periplasm) | Arsenite [extracellular space] ⇌ Arsenite [periplasm] | several | - | - | -
Cadmium (Cd+2) transport via diffusion (extracellular to periplasm) | Cadmium [extracellular space] ⇌ Cadmium [periplasm] | several | - | - | -
Choline transport via diffusion (extracellular to periplasm) | Choline [extracellular space] ⇌ Choline [periplasm] | several | - | - | -
Cellobiose transport transport via diffusion extracellular to periplasm | Cellobiose [extracellular space] ⇌ Cellobiose [periplasm] | several | - | - | -
Chloramphenicol transport via diffusion (extracellular to periplasm) | Chloramphenicol [extracellular space] ⇌ Chloramphenicol [periplasm] | several | - | - | -
CO2 transport via diffusion (extracellular to periplasm) | CO2 [extracellular space] ⇌ CO2 [periplasm] | several | - | none (spontaneous) | -
L-carnitine transport via diffusion (extracellular to periplasm) | L-Carnitine [extracellular space] ⇌ L-Carnitine [periplasm] | several | - | - | -
DAMP transport via diffusion (extracellular to periplasm) | DAMP [extracellular space] ⇌ DAMP [periplasm] | several | - | - | -
D-arabinose transport via diffusion (extracellular to periplasm) | D Arabinose [extracellular space] ⇌ D Arabinose [periplasm] | several | - | - | -
Decanoate transport via diffusion (extracellular to periplasm) | Decanoate (n-C10:0) [extracellular space] ⇌ Decanoate (n-C10:0) [periplasm] | several | - | - | -
DCMP transport via diffusion (extracellular to periplasm) | DCMP [extracellular space] ⇌ DCMP [periplasm] | several | - | - | -
DGMP transport via diffusion (extracellular to periplasm) | DGMP [extracellular space] ⇌ DGMP [periplasm] | several | - | - | -
DIMP transport via diffusion (extracellular to periplasm) | DIMP C10H12N4O7P [extracellular space] ⇌ DIMP C10H12N4O7P [periplasm] | several | - | - | -
Doxorubicin transport via diffusion (extracellular to periplasm) | Doxorubicin [extracellular space] ⇌ Doxorubicin [periplasm] | several | - | - | -
Deoxyribose transport via diffusion extracellular to periplasm | Deoxyribose [extracellular space] ⇌ Deoxyribose [periplasm] | several | - | - | -
DTMP transport via diffusion (extracellular to periplasm) | DTMP [extracellular space] ⇌ DTMP [periplasm] | several | - | - | -
DUMP transport via diffusion (extracellular to periplasm) | DUMP [extracellular space] ⇌ DUMP [periplasm] | several | - | - | -
D-lactate transport via diffusion (extracellular to periplasm) | D-Lactate [extracellular space] ⇌ D-Lactate [periplasm] | several | - | - | -
Iron (II) transport via diffusion (extracellular to periplasm) | Fe2+ [extracellular space] ⇌ Fe2+ [periplasm] | several | - | k141_38_130 | -
D-fructose transport via diffusion (extracellular to periplasm) | D-Fructose [extracellular space] ⇌ D-Fructose [periplasm] | several | - | - | -
L-fucose transport via diffusion (extracellular to periplasm) | L-Fucose [extracellular space] ⇌ L-Fucose [periplasm] | several | - | - | -
Fusidic acid transport via diffusion (extracellular to periplasm) | Fusidic acid [extracellular space] ⇌ Fusidic acid [periplasm] | several | - | - | -
Glycerophoglycerol transport via diffusion (extracellular to periplasm) | Glycerophosphoglycerol [extracellular space] ⇌ Glycerophosphoglycerol [periplasm] | several | - | - | -
Beta D-galactose transport via diffusion (extracellular to periplasm) | Beta D-Galactose [extracellular space] ⇌ Beta D-Galactose [periplasm] | several | - | - | -
D-galactarte transport via diffusion (extracellular to periplasm) | D-Galactarate [extracellular space] ⇌ D-Galactarate [periplasm] | several | - | - | -
D-glucuronat transport via diffusion (extracellular to periplasm) | D-Glucuronate [extracellular space] ⇌ D-Glucuronate [periplasm] | several | - | - | -
L-glutamine transport via diffusion (extracellular to periplasm) | L-Glutamine [extracellular space] ⇌ L-Glutamine [periplasm] | several | - | - | -
L-glutamate transport via diffusion (extracellular to periplasm) | L-Glutamate [extracellular space] ⇌ L-Glutamate [periplasm] | several | - | - | -
Glycine betaine transport via diffusion (extracellular to periplasm) | Glycine betaine [extracellular space] ⇌ Glycine betaine [periplasm] | several | - | - | -
Glycolate transport via diffusion (extracellular to periplasm) | Glycolate [extracellular space] ⇌ Glycolate [periplasm] | several | - | - | -
Hydrogen peroxide transport via diffusion (external) | Hydrogen peroxide [extracellular space] ⇌ Hydrogen peroxide [periplasm] | several | - | none (spontaneous) | -
H2O transport via diffusion (extracellular to periplasm) | H2O [extracellular space] ⇌ H2O [periplasm] | several | - | none (spontaneous) | -
H2s transport via diffusion (extracellular to periplasm) | Hydrogen sulfide [extracellular space] ⇌ Hydrogen sulfide [periplasm] | several | - | - | -
Hydrogen transport via diffusion (extracellular to periplasm) | Hydrogen [extracellular space] ⇌ Hydrogen [periplasm] | several | - | k141_108_139 and k141_108_141 | -
L-histidine transport via diffusion (extracellular to periplasm) | L-Histidine [extracellular space] ⇌ L-Histidine [periplasm] | several | - | - | -
Hexanoate transport via diffusion (extracellular to periplasm) | Hexanoate (n-C6:0) [extracellular space] ⇌ Hexanoate (n-C6:0) [periplasm] | several | - | - | -
L-isoleucine transport via diffusion (extracellular to periplasm) | L-Isoleucine [extracellular space] ⇌ L-Isoleucine [periplasm] | several | - | - | -
IMP transport via diffusion (extracellular to periplasm) | IMP [extracellular space] ⇌ IMP [periplasm] | several | - | - | -
Indole transport via diffusion (extracellular to periplasm) | Indole [extracellular space] ⇌ Indole [periplasm] | several | - | - | -
L-alanyl-D-glutamate transport via diffusion (extracellular to periplasm) | L-alanine-D-glutamate [extracellular space] ⇌ L-alanine-D-glutamate [periplasm] | several | - | - | -
L-alanyl-L-glutamate transport via diffusion (extracellular to periplasm) | L-alanine-L-glutamate [extracellular space] ⇌ L-alanine-L-glutamate [periplasm] | several | - | - | -
L-leucine transport via diffusion (extracellular to periplasm) | L-Leucine [extracellular space] ⇌ L-Leucine [periplasm] | several | - | - | -
L-Lyxose transport via diffusion (extracellular to periplasm) | L-Lyxose [extracellular space] ⇌ L-Lyxose [periplasm] | several | - | - | -
L-lactate transport via diffusion (extracellular to periplasm) | L-Lactate [extracellular space] ⇌ L-Lactate [periplasm] | several | - | - | -
D-mannose transport via diffusion (extracellular to periplasm) | D-Mannose [extracellular space] ⇌ D-Mannose [periplasm] | several | - | - | -
Methanol transport via diffusion (extracellular to periplasm) | Methanol [extracellular space] ⇌ Methanol [periplasm] | several | - | none (spontaneous) | -
L-methionine transport via diffusion (extracellular to periplasm) | L-Methionine [extracellular space] ⇌ L-Methionine [periplasm] | several | - | - | -
Magnesium (Mg+2) transport via diffusion (extracellular to periplasm) | Magnesium [extracellular space] ⇌ Magnesium [periplasm] | several | - | k141_59_19 | -
Ammonia transport via diffusion (extracellular to periplasm) | Ammonium [extracellular space] ⇌ Ammonium [periplasm] | several | - | none (spontaneous) | -
Nitrite transport via diffusion (extracellular to periplasm) | Nitrite [extracellular space] ⇌ Nitrite [periplasm] | several | - | - | -
Nitrate transport via diffusion (extracellular to periplasm) | Nitrate [extracellular space] ⇌ Nitrate [periplasm] | several | - | - | -
Oxygen transport via diffusion (extracellular to periplasm) | O2 [extracellular space] ⇌ O2 [periplasm] | several | - | none (spontaneous) | -
Octanoate transport via diffusion (extracellular to periplasm) | Octanoate (n-C8:0) [extracellular space] ⇌ Octanoate (n-C8:0) [periplasm] | several | - | - | -
Ornithine transport via diffusion (extracellular to periplasm) | Ornithine [extracellular space] ⇌ Ornithine [periplasm] | several | - | - | -
Phenethylacetaldehyde transport via diffusion (extracellular to periplasm) | Phenylacetaldehyde [extracellular space] ⇌ Phenylacetaldehyde [periplasm] | several | - | - | -
Phenethylamine transport via diffusion (extracellular to periplasm) | Phenethylamine [extracellular space] ⇌ Phenethylamine [periplasm] | several | - | - | -
L-Prolinylglycine transport via diffusion (extracellular to periplasm) | L-Prolinylglycine [extracellular space] ⇌ L-Prolinylglycine [periplasm] | several | - | - | -
L-proline transport via diffusion (extracellular to periplasm) | L-Proline [extracellular space] ⇌ L-Proline [periplasm] | several | - | - | -
Ribose transport via diffusion (extracellular to periplasm) | D-Ribose [extracellular space] ⇌ D-Ribose [periplasm] | several | - | - | -
L-rhamnose transport via diffusion (extracellular to periplasm) | L-Rhamnose [extracellular space] ⇌ L-Rhamnose [periplasm] | several | - | - | -
Selenate transport via diffusion (extracellular to periplasm) | Selenate [extracellular space] ⇌ Selenate [periplasm] | several | - | - | -
L-serine transport via diffusion (extracellular to periplasm) | L-Serine [extracellular space] ⇌ L-Serine [periplasm] | several | - | - | -
Selenite transport via diffusion (extracellular to periplasm) | Selenite [extracellular space] ⇌ Selenite [periplasm] | several | - | - | -
Sulfite transport via diffusion (extracellular to periplasm) | Sulfite [extracellular space] ⇌ Sulfite [periplasm] | several | - | - | -
Sulfate transport via diffusion (extracellular to periplasm) | Sulfate [extracellular space] ⇌ Sulfate [periplasm] | several | - | k141_99_67 | -
Sucrose transport transport via diffusion (extracellular to periplasm) | Sucrose [extracellular space] ⇌ Sucrose [periplasm] | several | - | - | -
Tetrathionate transport via diffusion extracellular to periplasm | Tetrathionate [extracellular space] ⇌ Tetrathionate [periplasm] | several | - | - | -
L-threonine transport via diffusion (extracellular to periplasm) | L-Threonine [extracellular space] ⇌ L-Threonine [periplasm] | several | - | - | -
Trehalose transport via diffusion (extracellular to periplasm) | Trehalose [extracellular space] ⇌ Trehalose [periplasm] | several | - | - | -
Tetracycline transport via diffusion (extracellular to periplasm) | Tetracycline [extracellular space] ⇌ Tetracycline [periplasm] | several | - | - | -
UDP-N-acetyl-D-glucosamine transport via diffusion (extracellular to periplasm) | UDP-N-acetyl-D-glucosamine [extracellular space] ⇌ UDP-N-acetyl-D-glucosamine [periplasm] | several | - | - | -
Uric acid transport | Urate [extracellular space] ⇌ Urate [periplasm] | several | - | - | -
Uracil transport via diffusion (extracellular to periplasm) | Uracil [extracellular space] ⇌ Uracil [periplasm] | several | - | - | -
L-valine transport via diffusion (extracellular to periplasm) | L-Valine [extracellular space] ⇌ L-Valine [periplasm] | several | - | - | -
Xanthine transport via diffusion (extracellular to periplasm) | Xanthine [extracellular space] ⇌ Xanthine [periplasm] | several | - | - | -
XMP transport via diffusion (extracellular to periplasm) | Xanthosine 5'-phosphate [extracellular space] ⇌ Xanthosine 5'-phosphate [periplasm] | several | - | - | -
D-xylose transport via diffusion (extracellular to periplasm) | D-Xylose [extracellular space] ⇌ D-Xylose [periplasm] | several | - | - | -